De Novo Triacylglycerol Biosynthesis TG(22:0/22:4(7Z,10Z,13Z,16Z)/20:1(11Z)) (PW171407)

Organism: Rattus norvegicus
Category: Metabolic
Propagated by homology from PW020777

Description:
A triglyceride (TG, triacylglycerol, TAG, or triacylglyceride) is an ester derived from glycerol and three fatty acids. Triglycerides are the main constituents of body fat in humans and other animals, as well as vegetable fat. They are also present in the blood to enable the bidirectional transference of adipose fat and blood glucose from the liver, and are a major component of human skin oils. (Wikipedia) De novo biosynthesis of triglycerides is also known as the phosphatidic acid pathway, and it is mainly associated with the liver and adipose tissue. All membrane-localized enzymes are coloured dark green in the image. First, dihydroxyacetone phosphate (or glycerone phosphate) from glycolysis is used by the cytosolic enzyme glycerol-3-phosphate dehydrogenase [NAD(+)] to synthesize sn-glycerol 3-phosphate. Second, the mitochondrial outer membrane enzyme glycerol-3-phosphate acyltransferase esterifies an acyl-group to the sn-1 position of sn-glycerol 3-phosphate to form 1-acyl-sn-glycerol 3-phosphate (lysophosphatidic acid or LPA). The next three steps are localized to the endoplasmic reticulum membrane. The enzyme 1-acyl-sn-glycerol-3-phosphate acyltransferase converts LPA into phosphatidic acid (1,2-diacyl-sn-glycerol 3-phosphate) by esterifying an acyl-group to the sn-2 position of the glycerol backbone. Next, magnesium-dependent phosphatidate phosphatase catalyzes the conversion of phosphatidic acid into diacylglycerol. Last, the enzyme diacylglycerol O-acyltransferase synthesizes triacylglycerol from diacylglycerol and a fatty acyl-CoA.

Proteins:
Glycerol-3-phosphate dehydrogenase [NAD(+)], cytoplasmic (Gpd1, Q5I0F4)

Metabolites:
Adrenoyl-CoA; Coenzyme A; DG(22:0/22:4(7Z,10Z,13Z,16Z)/0:0); Dihydroxyacetone phosphate; Docosanoyl-CoA; Glycerol 3-phosphate; Gondoyl-CoA; Hydrogen Ion; LysoPA(22:0/0:0); NAD; NADH; PA(22:0/22:4(7Z,10Z,13Z,16Z)); Phosphate; TG(22:0/22:4(7Z,10Z,13Z,16Z)/20:1(11Z)); Water

Reactions among these elements:
1. Dihydroxyacetone phosphate + NADH => Glycerol 3-phosphate + NAD; enzyme: Glycerol-3-phosphate dehydrogenase [NAD(+)], cytoplasmic
2. Docosanoyl-CoA + Glycerol 3-phosphate => Coenzyme A + LysoPA(22:0/0:0); enzyme: Glycerol-3-phosphate acyltransferase (Gpat2)
3. LysoPA(22:0/0:0) + Adrenoyl-CoA => Coenzyme A + PA(22:0/22:4(7Z,10Z,13Z,16Z)); enzyme: 1-Acyl-sn-glycerol-3-phosphate acyltransferase
4. PA(22:0/22:4(7Z,10Z,13Z,16Z)) + Water => DG(22:0/22:4(7Z,10Z,13Z,16Z)/0:0) + Phosphate; enzyme: Phosphatidate phosphatase
5. DG(22:0/22:4(7Z,10Z,13Z,16Z)/0:0) + Gondoyl-CoA => TG(22:0/22:4(7Z,10Z,13Z,16Z)/20:1(11Z)) + Coenzyme A; enzyme: Diacylglycerol O-acyltransferase